One subsystem of Path2Models BMID000000140393, a genome-scale metabolic model of Francisella tularensis subsp. tularensis (strain SCHU S4 / Schu 4): 5 reactions and 5 genes.
The model assigns no subsystems; reactions are grouped by the KEGG pathway of their KEGG reaction, so a group may be only a fragment of its pathway. Arrows are two-way because the pipeline did not curate directions.

1. L-Aspartate-4-semialdehyde:NADP+ oxidoreductase (phosphorylating), EC 1.2.1.11
   H(+) + 4-phosphonato-L-aspartic acid(2-) + NADPH ⇌ L-aspartate 4-semialdehyde + NADP(+) + phosphate  (intracellular)
   Genes: FTT_0425c
   KEGG R02291

2. UDP-N-acetylmuramoyl-L-alanyl-D-glutamyl-meso-2,6-diaminoheptanedioate:D-alanyl-D-alanine ligase(ADP-forming), EC 6.3.2.10, 6.3.2.15
   H(+) + UDP-N-acetylmuramoyl-L-alanyl-D-glutamyl-6-carboxy-L-lysyl-D-alanyl-D-alanine + ADP + phosphate ⇌ UDP-N-acetylmuramoyl-L-alanyl-D-gamma-glutamyl-meso-2,6-diaminoheptanedioate(4-) + ATP + D-alanyl-D-alanine  (intracellular)
   Genes: FTT_0422
   KEGG R04617

3. UDP-N-acetylmuramoyl-L-alanyl-D-glutamate:(L)-meso-2,6-diaminoheptanedioate gamma-ligase (ADP-forming), EC 6.3.2.13
   H(+) + UDP-N-acetylmuramoyl-L-alanyl-D-gamma-glutamyl-meso-2,6-diaminoheptanedioate(4-) + ADP + phosphate ⇌ ATP + meso-2,6-diaminopimelic acid dizwitterion + UDP-N-acetylmuramoyl-L-alanyl-D-glutamate(4-)  (intracellular)
   Genes: FTT_0420
   KEGG R02788

4. meso-2,6-diaminoheptanedioate carboxy-lyase (L-lysine-forming), EC 4.1.1.20
   H(+) + meso-2,6-diaminopimelic acid dizwitterion ⇌ CO(2) + L-lysinium(1+)  (intracellular)
   Genes: FTT_0027c
   KEGG R00451

5. 2-Hydroxybutane-1,2,4-tricarboxylate hydro-lyase, EC 4.2.1.114, 4.2.1.36, 4.2.1.79
   H2O + but-1-ene-1,2,4-tricarboxylate ⇌ (2R)-homocitrate  (intracellular)
   Genes: FTT_0087
   KEGG R03444

Genes: FTT_0425c, FTT_0422, FTT_0027c, FTT_0420, FTT_0087

Subsystem: Lysine biosynthesis